L-leucine degradation V (oxidative Stickland reaction) in an organism or community that the file does not name
Subsystem of BF (cumbof/muODE), a genome-scale metabolic model of an organism or community that the file does not name. It holds 3 reactions and 1 gene.

- 2-Oxoglutarate + L-Leucine ⇌ L-Glutamate + 4MOP in the cytosol. L-Leucine:2-oxoglutarate aminotransferase (EC 2.6.1.42), encoded by CR626927_1_3707.
- 2-Oxoglutarate + L-Valine ⇌ L-Glutamate + 3-Methyl-2-oxobutanoate in the cytosol. L-Valine:2-oxoglutarate aminotransferase (EC 2.6.1.42), encoded by CR626927_1_3707.
- 2-Oxoglutarate + L-Isoleucine ⇌ L-Glutamate + 3MOP in the cytosol. L-Isoleucine:2-oxoglutarate aminotransferase (EC 2.6.1.42), encoded by CR626927_1_3707.